# Metabolic pathways - Pochonia chlamydosporia (part 2 of 10)
KEGG pathway pchm01100
Organism: Pochonia chlamydosporia (Eukaryotes > Fungi > Ascomycetes > Sordariomycetes)
The steps and any description are KEGG's general ones. This genome's genes are matched to them by orthology.
Only part of this genome's gene assignments is listed here.

Deoxyribonucleotide biosynthesis, ADP/GDP/CDP/UDP => dATP/dGTP/dCTP/dUTP (module M00053, complete in this genome)
Step 7: New starting compound: UDP <=> dUDP. dUDP + Thioredoxin disulfide + H2O <=> Thioredoxin + UDP (R02018, EC 1.17.4.1). Catalysed by ribonucleoside-diphosphate reductase subunit M1: VFPPC_15251; ribonucleoside-diphosphate reductase subunit M2: VFPPC_04478.
Step 8: dUDP <=> dUTP. ATP + dUDP <=> ADP + dUTP (R02331, EC 2.7.4.6). Catalysed by nucleoside-diphosphate kinase: VFPPC_13988.

Methionine salvage pathway (module M00034, complete in this genome)
Step 1: L-Methionine <=> S-Adenosyl-L-methionine. Orthophosphate + Diphosphate + S-Adenosyl-L-methionine <=> ATP + L-Methionine + H2O (R00177, EC 2.5.1.6). Catalysed by S-adenosylmethionine synthetase: VFPPC_00322.
Step 2: S-Adenosyl-L-methionine <=> S-Adenosylmethioninamine. S-Adenosyl-L-methionine + H+ <=> S-Adenosylmethioninamine + CO2 (R00178, EC 4.1.1.50). Catalysed by S-adenosylmethionine decarboxylase: VFPPC_10803.
Step 3: S-Adenosylmethioninamine <=> 5'-Methylthioadenosine. S-Adenosylmethioninamine + Putrescine <=> 5'-Methylthioadenosine + Spermidine (R01920, EC 2.5.1.16). Catalysed by spermidine synthase: VFPPC_03126.
Step 4: 5'-Methylthioadenosine <=> 5-Methylthio-D-ribose. Reaction R01401.
Step 5: 5-Methylthio-D-ribose <=> S-Methyl-5-thio-D-ribose 1-phosphate. Reaction R04143.
- Alternative to steps 4-5: 5'-Methylthioadenosine <=> S-Methyl-5-thio-D-ribose 1-phosphate. 5'-Methylthioadenosine + Orthophosphate <=> Adenine + S-Methyl-5-thio-D-ribose 1-phosphate (R01402, EC 2.4.2.28). Catalysed by 5'-methylthioadenosine phosphorylase: VFPPC_01409.
Step 6: S-Methyl-5-thio-D-ribose 1-phosphate <=> S-Methyl-5-thio-D-ribulose 1-phosphate (R04420, EC 5.3.1.23). Catalysed by methylthioribose-1-phosphate isomerase: VFPPC_03652.
Step 7: S-Methyl-5-thio-D-ribulose 1-phosphate <=> 2,3-Diketo-5-methylthiopentyl-1-phosphate. S-Methyl-5-thio-D-ribulose 1-phosphate <=> 2,3-Diketo-5-methylthiopentyl-1-phosphate + H2O (R07392, EC 4.2.1.109). Catalysed by methylthioribulose-1-phosphate dehydratase: VFPPC_12771.
Step 8: 2,3-Diketo-5-methylthiopentyl-1-phosphate <=> 2-Hydroxy-3-keto-5-methylthiopentenyl-1-phosphate. Reaction R07393.
Step 9: 2-Hydroxy-3-keto-5-methylthiopentenyl-1-phosphate <=> 1,2-Dihydroxy-5-(methylthio)pent-1-en-3-one. Reaction R07394.
- Alternative to steps 8-9: 2,3-Diketo-5-methylthiopentyl-1-phosphate <=> 1,2-Dihydroxy-5-(methylthio)pent-1-en-3-one. 2,3-Diketo-5-methylthiopentyl-1-phosphate + H2O <=> 1,2-Dihydroxy-5-(methylthio)pent-1-en-3-one + Orthophosphate (R07395, EC 3.1.3.77). Catalysed by enolase-phosphatase E1: VFPPC_07072.
Step 10: 1,2-Dihydroxy-5-(methylthio)pent-1-en-3-one <=> 4-Methylthio-2-oxobutanoic acid. 1,2-Dihydroxy-5-(methylthio)pent-1-en-3-one + Oxygen <=> 4-Methylthio-2-oxobutanoic acid + Formate (R07364, EC 1.13.11.54). Catalysed by 1,2-dihydroxy-3-keto-5-methylthiopentene dioxygenase: VFPPC_04518.
Step 11: 4-Methylthio-2-oxobutanoic acid => L-Methionine. Reaction R07396 or R12507.

Citrate cycle, first carbon oxidation, oxaloacetate => 2-oxoglutarate (module M00010, complete in this genome)
Step 1: Oxaloacetate + Acetyl-CoA <=> Citrate. Citrate + CoA <=> Acetyl-CoA + H2O + Oxaloacetate (R00351, EC 2.3.3.1, 2.3.3.5). Catalysed by citrate synthase: VFPPC_06359, VFPPC_16680; 2-methylcitrate synthase: VFPPC_09973.
Step 2: Citrate <=> Isocitrate. Citrate <=> cis-Aconitate + H2O (R01325, EC 4.2.1.3). Catalysed by aconitate hydratase: VFPPC_08210. Then: Isocitrate <=> cis-Aconitate + H2O (R01900, EC 4.2.1.3). Catalysed by aconitate hydratase: VFPPC_08210. Alternatively: Citrate <=> Isocitrate (R01324, EC 4.2.1.3). Catalysed by aconitate hydratase: VFPPC_08210.
Step 3: Isocitrate <=> 2-Oxoglutarate. Isocitrate + NADP+ <=> Oxalosuccinate + NADPH + H+ (R01899, EC 1.1.1.42). Catalysed by isocitrate dehydrogenase: VFPPC_09454. Then: Oxalosuccinate <=> 2-Oxoglutarate + CO2 (R00268, EC 1.1.1.42). Catalysed by isocitrate dehydrogenase: VFPPC_09454. Alternatively: Isocitrate + NADP+ <=> 2-Oxoglutarate + CO2 + NADPH + H+ (R00267, EC 1.1.1.42). Catalysed by isocitrate dehydrogenase: VFPPC_09454. Alternatively: Isocitrate + NAD+ <=> 2-Oxoglutarate + CO2 + NADH + H+ (R00709, EC 1.1.1.41). Catalysed by isocitrate dehydrogenase (NAD+): VFPPC_03692, VFPPC_04912.

Gluconeogenesis, oxaloacetate => fructose-6P (module M00003, complete in this genome)
Step 1: Oxaloacetate <=> Phosphoenolpyruvate. ATP + Oxaloacetate <=> ADP + Phosphoenolpyruvate + CO2 (R00341, EC 4.1.1.49). Catalysed by phosphoenolpyruvate carboxykinase (ATP): VFPPC_13068.
Step 2: Phosphoenolpyruvate <=> 2-Phospho-D-glycerate. Reaction R00658 (VFPPC_05493, VFPPC_14899), as in step 9 of module M00001.
Step 3: 2-Phospho-D-glycerate <=> 3-Phospho-D-glycerate. Reaction R01518 (VFPPC_07973), as in step 8 of module M00001.
Step 4: 3-Phospho-D-glycerate <=> 3-Phospho-D-glyceroyl phosphate. Reaction R01512 (VFPPC_10217), as in step 7 of module M00001.
Step 5: 3-Phospho-D-glyceroyl phosphate <=> D-Glyceraldehyde 3-phosphate. Reaction R01061 (VFPPC_00755), as in step 6 of module M00001.
Step 6: D-Glyceraldehyde 3-phosphate <=> Glycerone phosphate. Reaction R01015 (VFPPC_02657, VFPPC_03187), as in step 5 of module M00001.
Step 7: Glycerone phosphate + D-Glyceraldehyde 3-phosphate <=> D-Fructose 1,6-bisphosphate. Reaction R01068 (VFPPC_05083, VFPPC_05459, VFPPC_08314), as in step 4 of module M00001.
Step 8: D-Fructose 1,6-bisphosphate <=> D-Fructose 6-phosphate. D-Fructose 1,6-bisphosphate + H2O <=> D-Fructose 6-phosphate + Orthophosphate (R00762, EC 3.1.3.11). Catalysed by fructose-1,6-bisphosphatase I: VFPPC_01646.

Heme biosynthesis, animals and fungi, glycine => heme (module M00868, complete in this genome)
Step 1: Glycine <=> 5-Aminolevulinate. Succinyl-CoA + Glycine <=> 5-Aminolevulinate + CoA + CO2 (R00830, EC 2.3.1.37). Catalysed by 5-aminolevulinate synthase: VFPPC_15558.
Step 2: 5-Aminolevulinate <=> Porphobilinogen. 2 5-Aminolevulinate <=> Porphobilinogen + 2 H2O (R00036, EC 4.2.1.24). Catalysed by porphobilinogen synthase: VFPPC_07323.
Step 3: Porphobilinogen <=> Hydroxymethylbilane. 4 Porphobilinogen + H2O <=> Hydroxymethylbilane + 4 Ammonia (R00084, EC 2.5.1.61). Catalysed by hydroxymethylbilane synthase: VFPPC_06727, VFPPC_14058.
Step 4: Hydroxymethylbilane <=> Uroporphyrinogen III. Hydroxymethylbilane <=> Uroporphyrinogen III + H2O (R03165, EC 4.2.1.75). Catalysed by uroporphyrinogen-III synthase: VFPPC_08167.
Step 5: Uroporphyrinogen III <=> Coproporphyrinogen III. Uroporphyrinogen III <=> Coproporphyrinogen III + 4 CO2 (R03197, EC 4.1.1.37). Catalysed by uroporphyrinogen decarboxylase: VFPPC_05481.
Step 6: Coproporphyrinogen III <=> Protoporphyrinogen IX. Coproporphyrinogen III + Oxygen <=> Protoporphyrinogen IX + 2 CO2 + 2 H2O (R03220, EC 1.3.3.3). Catalysed by coproporphyrinogen III oxidase: VFPPC_01092.
Step 7: Protoporphyrinogen IX <=> Protoporphyrin. Protoporphyrinogen IX + 3 Oxygen <=> Protoporphyrin + 3 Hydrogen peroxide (R03222, EC 1.3.3.4). Catalysed by protoporphyrinogen/coproporphyrinogen III oxidase: VFPPC_05563.
Step 8: Protoporphyrin <=> Heme. Protoporphyrin + Fe2+ <=> Heme + 2 H+ (R00310, EC 4.98.1.1). Catalysed by protoporphyrin/coproporphyrin ferrochelatase: VFPPC_03582.

Shikimate pathway, phosphoenolpyruvate + erythrose-4P => chorismate (module M00022, complete in this genome)
Step 1: Phosphoenolpyruvate + D-Erythrose 4-phosphate <=> 2-Dehydro-3-deoxy-D-arabino-heptonate 7-phosphate. Phosphoenolpyruvate + D-Erythrose 4-phosphate + H2O <=> 2-Dehydro-3-deoxy-D-arabino-heptonate 7-phosphate + Orthophosphate (R01826, EC 2.5.1.54). Catalysed by 3-deoxy-7-phosphoheptulonate synthase: VFPPC_12769, VFPPC_13006, VFPPC_13051.
Step 2: 2-Dehydro-3-deoxy-D-arabino-heptonate 7-phosphate <=> 3-Dehydroquinate. 2-Dehydro-3-deoxy-D-arabino-heptonate 7-phosphate <=> 3-Dehydroquinate + Orthophosphate (R03083, EC 4.2.3.4). Catalysed by pentafunctional AROM polypeptide: VFPPC_03508.
Step 3: 3-Dehydroquinate <=> 3-Dehydroshikimate. 3-Dehydroquinate <=> 3-Dehydroshikimate + H2O (R03084, EC 4.2.1.10). Catalysed by 3-dehydroquinate dehydratase I: VFPPC_14237; 3-dehydroquinate dehydratase II: VFPPC_03824; pentafunctional AROM polypeptide: VFPPC_03508.
Step 4: 3-Dehydroshikimate <=> Shikimate. Shikimate + NADP+ <=> 3-Dehydroshikimate + NADPH + H+ (R02413, EC 1.1.1.25). Catalysed by pentafunctional AROM polypeptide: VFPPC_03508.
Step 5: Shikimate <=> Shikimate 3-phosphate. ATP + Shikimate <=> ADP + Shikimate 3-phosphate (R02412, EC 2.7.1.71). Catalysed by pentafunctional AROM polypeptide: VFPPC_03508.
Step 6: Shikimate 3-phosphate <=> 5-O-(1-Carboxyvinyl)-3-phosphoshikimate. Phosphoenolpyruvate + Shikimate 3-phosphate <=> Orthophosphate + 5-O-(1-Carboxyvinyl)-3-phosphoshikimate (R03460, EC 2.5.1.19). Catalysed by pentafunctional AROM polypeptide: VFPPC_03508.
Step 7: 5-O-(1-Carboxyvinyl)-3-phosphoshikimate <=> Chorismate. 5-O-(1-Carboxyvinyl)-3-phosphoshikimate <=> Chorismate + Orthophosphate (R01714, EC 4.2.3.5). Catalysed by chorismate synthase: VFPPC_02335.

C5 isoprenoid biosynthesis, mevalonate pathway (module M00095, complete in this genome)
Step 1: Acetyl-CoA <=> Acetoacetyl-CoA. 2 Acetyl-CoA <=> CoA + Acetoacetyl-CoA (R00238, EC 2.3.1.16, 2.3.1.9). Catalysed by acetyl-CoA C-acetyltransferase: VFPPC_05244, VFPPC_06218, VFPPC_09682, VFPPC_11635; acetyl-CoA acyltransferase 1: VFPPC_01285, VFPPC_01585, VFPPC_03174.
Step 2: Acetoacetyl-CoA + Acetyl-CoA <=> (S)-3-Hydroxy-3-methylglutaryl-CoA. (S)-3-Hydroxy-3-methylglutaryl-CoA + CoA <=> Acetyl-CoA + H2O + Acetoacetyl-CoA (R01978, EC 2.3.3.10). Catalysed by hydroxymethylglutaryl-CoA synthase: VFPPC_03631, VFPPC_15418.
Step 3: (S)-3-Hydroxy-3-methylglutaryl-CoA <=> (R)-Mevalonate. (R)-Mevalonate + CoA + 2 NADP+ <=> (S)-3-Hydroxy-3-methylglutaryl-CoA + 2 NADPH + 2 H+ (R02082, EC 1.1.1.34). Catalysed by hydroxymethylglutaryl-CoA reductase (NADPH): VFPPC_08796.
Step 4: (R)-Mevalonate <=> (R)-5-Phosphomevalonate. ATP + (R)-Mevalonate <=> ADP + (R)-5-Phosphomevalonate (R02245, EC 2.7.1.36). Catalysed by mevalonate kinase: VFPPC_09849, VFPPC_17928.
Step 5: (R)-5-Phosphomevalonate <=> (R)-5-Diphosphomevalonate. ATP + (R)-5-Phosphomevalonate <=> ADP + (R)-5-Diphosphomevalonate (R03245, EC 2.7.4.2). Catalysed by phosphomevalonate kinase: VFPPC_05235.
Step 6: (R)-5-Diphosphomevalonate <=> Isopentenyl diphosphate. ATP + (R)-5-Diphosphomevalonate <=> ADP + Orthophosphate + Isopentenyl diphosphate + CO2 (R01121, EC 4.1.1.33). Catalysed by diphosphomevalonate decarboxylase: VFPPC_13446.
Step 7: Isopentenyl diphosphate <=> Dimethylallyl diphosphate (R01123, EC 5.3.3.2). Catalysed by isopentenyl-diphosphate Delta-isomerase: VFPPC_05215.

Tryptophan biosynthesis, chorismate => tryptophan (module M00023, complete in this genome)
Step 1: Chorismate <=> Anthranilate. Chorismate + Ammonia <=> Anthranilate + Pyruvate + H2O (R00985, EC 4.1.3.27). Catalysed by anthranilate synthase component I: VFPPC_00783; anthranilate synthase / indole-3-glycerol phosphate synthase / phosphoribosylanthranilate isomerase: VFPPC_04375. Alternatively: Chorismate + L-Glutamine <=> Anthranilate + Pyruvate + L-Glutamate (R00986, EC 4.1.3.27). Catalysed by anthranilate synthase component I: VFPPC_00783; anthranilate synthase / indole-3-glycerol phosphate synthase / phosphoribosylanthranilate isomerase: VFPPC_04375.
Step 2: Anthranilate <=> N-(5-Phospho-D-ribosyl)anthranilate. N-(5-Phospho-D-ribosyl)anthranilate + Diphosphate <=> Anthranilate + 5-Phospho-alpha-D-ribose 1-diphosphate (R01073, EC 2.4.2.18). Catalysed by anthranilate phosphoribosyltransferase: VFPPC_00485.
Step 3: N-(5-Phospho-D-ribosyl)anthranilate <=> 1-(2-Carboxyphenylamino)-1-deoxy-D-ribulose 5-phosphate (R03509, EC 5.3.1.24). Catalysed by anthranilate synthase / indole-3-glycerol phosphate synthase / phosphoribosylanthranilate isomerase: VFPPC_04375.
Step 4: 1-(2-Carboxyphenylamino)-1-deoxy-D-ribulose 5-phosphate <=> Indoleglycerol phosphate. 1-(2-Carboxyphenylamino)-1-deoxy-D-ribulose 5-phosphate <=> Indoleglycerol phosphate + CO2 + H2O (R03508, EC 4.1.1.48). Catalysed by anthranilate synthase / indole-3-glycerol phosphate synthase / phosphoribosylanthranilate isomerase: VFPPC_04375.
Step 5: Indoleglycerol phosphate <=> L-Tryptophan. L-Serine + Indoleglycerol phosphate <=> L-Tryptophan + D-Glyceraldehyde 3-phosphate + H2O (R02722, EC 4.2.1.20). Catalysed by tryptophan synthase: VFPPC_01089.

Ornithine biosynthesis, glutamate => ornithine (module M00028, complete in this genome)
Step 1: L-Glutamate <=> N-Acetyl-L-glutamate. Acetyl-CoA + L-Glutamate <=> CoA + N-Acetyl-L-glutamate (R00259, EC 2.3.1.1). Catalysed by glutamate N-acetyltransferase / amino-acid N-acetyltransferase: VFPPC_13942.
Step 2: N-Acetyl-L-glutamate <=> N-Acetyl-L-glutamate 5-phosphate. ATP + N-Acetyl-L-glutamate <=> ADP + N-Acetyl-L-glutamate 5-phosphate (R02649, EC 2.7.2.8). Catalysed by N-acetyl-gamma-glutamyl-phosphate reductase / acetylglutamate kinase: VFPPC_08615.
Step 3: N-Acetyl-L-glutamate 5-phosphate <=> N-Acetyl-L-glutamate 5-semialdehyde. N-Acetyl-L-glutamate 5-semialdehyde + Orthophosphate + NADP+ <=> N-Acetyl-L-glutamate 5-phosphate + NADPH + H+ (R03443, EC 1.2.1.38). Catalysed by N-acetyl-gamma-glutamyl-phosphate reductase / acetylglutamate kinase: VFPPC_08615.
Step 4: N-Acetyl-L-glutamate 5-semialdehyde <=> N-Acetylornithine. N-Acetylornithine + 2-Oxoglutarate <=> N-Acetyl-L-glutamate 5-semialdehyde + L-Glutamate (R02283, EC 2.6.1.11). Catalysed by acetylornithine aminotransferase: VFPPC_02103.
Step 5: N-Acetylornithine <=> L-Ornithine. N-Acetylornithine + H2O <=> Acetate + L-Ornithine (R00669, EC 3.5.1.16). Catalysed by acetylornithine deacetylase: VFPPC_03653. Alternatively: N-Acetylornithine + L-Glutamate <=> L-Ornithine + N-Acetyl-L-glutamate (R02282, EC 2.3.1.35). Catalysed by glutamate N-acetyltransferase / amino-acid N-acetyltransferase: VFPPC_13942.

Tyrosine degradation, tyrosine => homogentisate (module M00044, complete in this genome)
Step 1: L-Tyrosine <=> 3-(4-Hydroxyphenyl)pyruvate. L-Tyrosine + 2-Oxoglutarate <=> 3-(4-Hydroxyphenyl)pyruvate + L-Glutamate (R00734, EC 2.6.1.1, 2.6.1.5, 2.6.1.57, 2.6.1.9). Catalysed by histidinol-phosphate aminotransferase: VFPPC_09026, VFPPC_10348; aromatic amino acid aminotransferase I / 2-aminoadipate transaminase: VFPPC_16183; aspartate aminotransferase, cytoplasmic: VFPPC_05231; aspartate aminotransferase, mitochondrial: VFPPC_01086; bifunctional aspartate aminotransferase and glutamate/aspartate-prephenate aminotransferase: VFPPC_10485. Alternatively: L-Tyrosine + H2O + Oxygen <=> 3-(4-Hydroxyphenyl)pyruvate + Ammonia + Hydrogen peroxide (R00729, EC 1.4.3.2). Catalysed by L-amino-acid oxidase: VFPPC_04412, VFPPC_11256.
Step 2: 3-(4-Hydroxyphenyl)pyruvate <=> Homogentisate. 3-(4-Hydroxyphenyl)pyruvate + Oxygen <=> Homogentisate + CO2 (R02521, EC 1.13.11.27). Catalysed by 4-hydroxyphenylpyruvate dioxygenase: VFPPC_15259.
Step 3: Homogentisate <=> 4-Maleylacetoacetate. Homogentisate + Oxygen <=> 4-Maleylacetoacetate (R02519, EC 1.13.11.5). Catalysed by homogentisate 1,2-dioxygenase: VFPPC_01270, VFPPC_08542.
Step 4: 4-Maleylacetoacetate <=> 4-Fumarylacetoacetate (R03181, EC 5.2.1.2). Catalysed by maleylacetoacetate isomerase: VFPPC_03227.
Step 5: 4-Fumarylacetoacetate <=> Acetoacetate + Fumarate. Acetoacetate + Fumarate <=> 4-Fumarylacetoacetate + H2O (R01364, EC 3.7.1.2). Catalysed by fumarylacetoacetase: VFPPC_03228.

Citrate cycle, second carbon oxidation, 2-oxoglutarate => oxaloacetate (module M00011, complete in this genome)
Step 1: 2-Oxoglutarate + Enzyme N6-(lipoyl)lysine => [Dihydrolipoyllysine-residue succinyltransferase] S-succinyldihydrolipoyllysine. 2-Oxoglutarate + Thiamin diphosphate <=> 3-Carboxy-1-hydroxypropyl-ThPP + CO2 (R00621, EC 1.2.4.2). Catalysed by 2-oxoglutarate dehydrogenase E1 component: VFPPC_03490. Then: 3-Carboxy-1-hydroxypropyl-ThPP + Enzyme N6-(lipoyl)lysine <=> [Dihydrolipoyllysine-residue succinyltransferase] S-succinyldihydrolipoyllysine + Thiamin diphosphate (R03316, EC 1.2.4.2). Catalysed by 2-oxoglutarate dehydrogenase E1 component: VFPPC_03490. Alternatively: 2-Oxoglutarate + Enzyme N6-(lipoyl)lysine <=> [Dihydrolipoyllysine-residue succinyltransferase] S-succinyldihydrolipoyllysine + CO2 (R01700, EC 1.2.4.2). Catalysed by 2-oxoglutarate dehydrogenase E1 component: VFPPC_03490.
Step 2: [Dihydrolipoyllysine-residue succinyltransferase] S-succinyldihydrolipoyllysine => Succinyl-CoA + Enzyme N6-(dihydrolipoyl)lysine. Succinyl-CoA + Enzyme N6-(dihydrolipoyl)lysine <=> CoA + [Dihydrolipoyllysine-residue succinyltransferase] S-succinyldihydrolipoyllysine (R02570, EC 2.3.1.61). Catalysed by 2-oxoglutarate dehydrogenase E2 component (dihydrolipoamide succinyltransferase): VFPPC_08194.
Step 3: Enzyme N6-(dihydrolipoyl)lysine <=> Enzyme N6-(lipoyl)lysine. Reaction R07618 (VFPPC_08178), as in step 4 of module M00036.
Step 4: Succinyl-CoA <=> Succinate. GTP + Succinate + CoA <=> GDP + Orthophosphate + Succinyl-CoA (R00432, EC 6.2.1.4). Catalysed by succinyl-CoA synthetase alpha subunit: VFPPC_07898; succinyl-CoA synthetase beta subunit: VFPPC_01066, VFPPC_10550. Alternatively: ITP + Succinate + CoA <=> IDP + Orthophosphate + Succinyl-CoA (R00727, EC 6.2.1.4). Catalysed by succinyl-CoA synthetase alpha subunit: VFPPC_07898; succinyl-CoA synthetase beta subunit: VFPPC_01066, VFPPC_10550.
Step 5: Succinate <=> Fumarate. Quinone + Succinate <=> Hydroquinone + Fumarate (R02164, EC 1.3.5.1). Catalysed by succinate dehydrogenase (ubiquinone) flavoprotein subunit: VFPPC_03050; succinate dehydrogenase (ubiquinone) iron-sulfur subunit: VFPPC_04251; succinate dehydrogenase (ubiquinone) membrane anchor subunit: VFPPC_04613.
Step 6: Fumarate <=> (S)-Malate. (S)-Malate <=> Fumarate + H2O (R01082, EC 4.2.1.2). Catalysed by fumarate hydratase, class II: VFPPC_04755.
Step 7: (S)-Malate <=> Oxaloacetate. (S)-Malate + NAD+ <=> Oxaloacetate + NADH + H+ (R00342, EC 1.1.1.37). Catalysed by malate dehydrogenase: VFPPC_03200, VFPPC_07063.

Glyoxylate cycle (module M00012, complete in this genome)
Step 1: Acetyl-CoA + Oxaloacetate <=> Citrate. Reaction R00351 (VFPPC_06359, VFPPC_16680, VFPPC_09973), as in step 1 of module M00010.
Step 2: Citrate <=> cis-Aconitate. Reaction R01325 (VFPPC_08210), as in step 2 of module M00010.
Step 3: cis-Aconitate <=> Isocitrate. Reaction R01900 (VFPPC_08210), as in step 2 of module M00010.
Step 4: Isocitrate <=> Glyoxylate. Isocitrate <=> Succinate + Glyoxylate (R00479, EC 4.1.3.1). Catalysed by isocitrate/methylisocitrate lyase: VFPPC_00191, VFPPC_09975.
Step 5: Acetyl-CoA + Glyoxylate <=> (S)-Malate. (S)-Malate + CoA <=> Acetyl-CoA + H2O + Glyoxylate (R00472, EC 2.3.3.9). Catalysed by malate synthase: VFPPC_15834.
Step 6: (S)-Malate <=> Oxaloacetate. Reaction R00342 (VFPPC_03200, VFPPC_07063), as in step 7 of module M00011.

Malonate semialdehyde pathway, propanoyl-CoA => acetyl-CoA (module M00013, complete in this genome)
Step 1: Propanoyl-CoA <=> Propenoyl-CoA. Propanoyl-CoA + Oxygen <=> Propenoyl-CoA + Hydrogen peroxide (R12356, EC 1.3.3.6). Catalysed by acyl-CoA oxidase: VFPPC_10801.
Step 2: Propenoyl-CoA <=> 3-Hydroxypropionyl-CoA. 3-Hydroxypropionyl-CoA <=> Propenoyl-CoA + H2O (R03045, EC 4.2.1.17, 4.2.1.-). Catalysed by enoyl-CoA hydratase: VFPPC_02740; multifunctional beta-oxidation protein: VFPPC_08996.
Step 3: 3-Hydroxypropionyl-CoA <=> 3-Hydroxypropanoate. 3-Hydroxypropanoate + CoA <=> 3-Hydroxypropionyl-CoA + H2O (R03158, EC 3.1.2.4). Catalysed by 3-hydroxyisobutyryl-CoA hydrolase: VFPPC_05894.
Step 4: 3-Hydroxypropanoate <=> 3-Oxopropanoate. 3-Hydroxypropanoate + NAD+ <=> 3-Oxopropanoate + NADH + H+ (R01608, EC 1.1.1.59). Catalysed by 3-hydroxyisobutyrate/3-hydroxypropionate dehydrogenase: VFPPC_05005.
Step 5: 3-Oxopropanoate <=> Acetyl-CoA. 3-Oxopropanoate + CoA + NAD+ <=> Acetyl-CoA + CO2 + NADH + H+ (R00705, EC 1.2.1.18, 1.2.1.27). Catalysed by malonate-semialdehyde dehydrogenase (acetylating) / methylmalonate-semialdehyde dehydrogenase: VFPPC_00383. Alternatively: 3-Oxopropanoate + CoA + NADP+ <=> Acetyl-CoA + CO2 + NADPH + H+ (R00706, EC 1.2.1.18). Catalysed by malonate-semialdehyde dehydrogenase (acetylating) / methylmalonate-semialdehyde dehydrogenase: VFPPC_00383.

Pyrimidine deoxyribonucleotide biosynthesis, UDP => dTTP (module M00938, complete in this genome)
Step 1: UDP <=> dUDP. Reaction R02018 (VFPPC_15251, VFPPC_04478), as in step 7 of module M00053.
Step 2: dUDP <=> dUTP. Reaction R02331 (VFPPC_13988), as in step 8 of module M00053.
Step 3: dUTP <=> dUMP. dUTP + H2O <=> dUMP + Diphosphate (R02100, EC 3.6.1.23). Catalysed by dUTP diphosphatase: VFPPC_12832.
Step 4: dUMP <=> dTMP. dUMP + 5,10-Methylenetetrahydrofolate <=> Dihydrofolate + dTMP (R02101, EC 2.1.1.45). Catalysed by thymidylate synthase: VFPPC_14561.
Step 5: dTMP <=> dTDP. ATP + dTMP <=> ADP + dTDP (R02094, EC 2.7.4.9). Catalysed by dTMP kinase: VFPPC_16342.
Step 6: dTDP <=> dTTP. ATP + dTDP <=> ADP + dTTP (R02093, EC 2.7.4.6). Catalysed by nucleoside-diphosphate kinase: VFPPC_13988.

Guanine ribonucleotide biosynthesis, IMP => GDP,GTP (module M00050, complete in this genome)
Step 1: IMP <=> Xanthosine 5'-phosphate. IMP + NAD+ + H2O <=> Xanthosine 5'-phosphate + NADH + H+ (R01130, EC 1.1.1.205). Catalysed by IMP dehydrogenase: VFPPC_08422.
Step 2: Xanthosine 5'-phosphate <=> GMP. ATP + Xanthosine 5'-phosphate + Ammonia <=> AMP + Diphosphate + GMP (R01230, EC 6.3.5.2). Catalysed by GMP synthase (glutamine-hydrolysing): VFPPC_15973. Alternatively: ATP + Xanthosine 5'-phosphate + L-Glutamine + H2O <=> AMP + Diphosphate + GMP + L-Glutamate (R01231, EC 6.3.5.2). Catalysed by GMP synthase (glutamine-hydrolysing): VFPPC_15973.
Step 3: GMP <=> GDP. ATP + GMP <=> ADP + GDP (R00332, EC 2.7.4.8). Catalysed by guanylate kinase: VFPPC_15266.
Step 4: GDP <=> GTP. ATP + GDP <=> ADP + GTP (R00330, EC 2.7.4.6). Catalysed by nucleoside-diphosphate kinase: VFPPC_13988.

Pyrimidine ribonucleotide biosynthesis, UMP => UDP/UTP,CDP/CTP (module M00052, complete in this genome)
Step 1: UMP <=> UDP. ATP + UMP <=> ADP + UDP (R00158, EC 2.7.4.14). Catalysed by UMP-CMP kinase: VFPPC_03046.
Step 2: UDP <=> UTP. ATP + UDP <=> ADP + UTP (R00156, EC 2.7.4.6). Catalysed by nucleoside-diphosphate kinase: VFPPC_13988.
Step 3: UTP <=> CTP. ATP + UTP + Ammonia <=> ADP + Orthophosphate + CTP (R00571, EC 6.3.4.2). Catalysed by CTP synthase: VFPPC_10462. Alternatively: ATP + UTP + L-Glutamine + H2O <=> ADP + Orthophosphate + CTP + L-Glutamate (R00573, EC 6.3.4.2). Catalysed by CTP synthase: VFPPC_10462.
Step 4: CTP <=> CDP. ATP + CDP <=> ADP + CTP (R00570, EC 2.7.4.6). Catalysed by nucleoside-diphosphate kinase: VFPPC_13988.

C1-unit interconversion, eukaryotes (module M00141, complete in this genome)
Step 1: Tetrahydrofolate <=> 5,10-Methylenetetrahydrofolate. 5,10-Methylenetetrahydrofolate + Glycine + H2O <=> Tetrahydrofolate + L-Serine (R00945, EC 2.1.2.1). Catalysed by glycine hydroxymethyltransferase: VFPPC_07465, VFPPC_16041.
Step 2: 5,10-Methylenetetrahydrofolate <=> 5,10-Methenyltetrahydrofolate. 5,10-Methylenetetrahydrofolate + NADP+ <=> 5,10-Methenyltetrahydrofolate + NADPH (R01220, EC 1.5.1.5). Catalysed by methylenetetrahydrofolate dehydrogenase (NADP+) / methenyltetrahydrofolate cyclohydrolase / formyltetrahydrofolate synthetase: VFPPC_00144. Alternatively: 5,10-Methylenetetrahydrofolate + NAD+ <=> 5,10-Methenyltetrahydrofolate + NADH (R01218, EC 1.5.1.15). Catalysed by methylenetetrahydrofolate dehydrogenase (NAD+): VFPPC_00317.
Step 3: 5,10-Methenyltetrahydrofolate <=> 10-Formyltetrahydrofolate. 5,10-Methenyltetrahydrofolate + H2O <=> 10-Formyltetrahydrofolate + H+ (R01655, EC 3.5.4.9). Catalysed by methylenetetrahydrofolate dehydrogenase (NADP+) / methenyltetrahydrofolate cyclohydrolase / formyltetrahydrofolate synthetase: VFPPC_00144.
Step 4: 10-Formyltetrahydrofolate <=> Tetrahydrofolate. Tetrahydrofolate + Formate + ATP <=> ADP + Orthophosphate + 10-Formyltetrahydrofolate (R00943, EC 6.3.4.3). Catalysed by methylenetetrahydrofolate dehydrogenase (NADP+) / methenyltetrahydrofolate cyclohydrolase / formyltetrahydrofolate synthetase: VFPPC_00144.

Biotin biosynthesis, pimeloyl-ACP/CoA => biotin (module M00123, complete in this genome)
Step 1: Pimeloyl-[acyl-carrier protein] <=> 8-Amino-7-oxononanoate. Pimeloyl-[acyl-carrier protein] + L-Alanine <=> 8-Amino-7-oxononanoate + Acyl-carrier protein + CO2 (R10124, EC 2.3.1.47). Catalysed by 8-amino-7-oxononanoate synthase: VFPPC_15631.
Step 2: New starting compound: Pimeloyl-CoA <=> 8-Amino-7-oxononanoate. Pimeloyl-CoA + L-Alanine <=> 8-Amino-7-oxononanoate + CoA + CO2 (R03210, EC 2.3.1.47). Catalysed by 8-amino-7-oxononanoate synthase: VFPPC_15631.
Step 3: 8-Amino-7-oxononanoate <=> 7,8-Diaminononanoate. S-Adenosyl-L-methionine + 8-Amino-7-oxononanoate <=> S-Adenosyl-4-methylthio-2-oxobutanoate + 7,8-Diaminononanoate (R03231, EC 2.6.1.62). Catalysed by bifunctional dethiobiotin synthetase / spermidine---8-amino-7-oxononanoate transaminase: VFPPC_03318.
Step 4: 7,8-Diaminononanoate <=> Dethiobiotin. ATP + 7,8-Diaminononanoate + CO2 <=> ADP + Orthophosphate + Dethiobiotin (R03182, EC 6.3.3.3). Catalysed by bifunctional dethiobiotin synthetase / spermidine---8-amino-7-oxononanoate transaminase: VFPPC_03318.
Step 5: Dethiobiotin <=> Biotin. Dethiobiotin + Sulfur donor + 2 S-Adenosyl-L-methionine + 2 e- + 2 H+ <=> Biotin + 2 L-Methionine + 2 5'-Deoxyadenosine (R01078, EC 2.8.1.6). Catalysed by biotin synthase: VFPPC_03319.

Sphingosine biosynthesis (module M00099, complete in this genome)
Step 1: Palmitoyl-CoA <=> 3-Dehydrosphinganine. Palmitoyl-CoA + L-Serine <=> 3-Dehydrosphinganine + CoA + CO2 (R01281, EC 2.3.1.50). Catalysed by serine palmitoyltransferase: VFPPC_07702, VFPPC_08206, VFPPC_08266.
Step 2: 3-Dehydrosphinganine <=> Sphinganine. Sphinganine + NADP+ <=> 3-Dehydrosphinganine + NADPH + H+ (R02978, EC 1.1.1.102). Catalysed by 3-dehydrosphinganine reductase: VFPPC_02569, VFPPC_07701.
Step 3: Sphinganine <=> Dihydroceramide. Acyl-CoA + Sphinganine <=> CoA + Dihydroceramide (R06517, EC 2.3.1.297). Catalysed by very-long-chain ceramide synthase: VFPPC_04084, VFPPC_04358, VFPPC_10115.
Step 4: Dihydroceramide <=> N-Acylsphingosine. Dihydroceramide + 2 Ferrocytochrome b5 + Oxygen + 2 H+ <=> N-Acylsphingosine + 2 Ferricytochrome b5 + 2 H2O (R06519, EC 1.14.19.17). Catalysed by sphingolipid 4-desaturase/C4-monooxygenase: VFPPC_09378.
Step 5: N-Acylsphingosine <=> Sphingosine. N-Acylsphingosine + H2O <=> Fatty acid + Sphingosine (R01494, EC 3.5.1.23). Catalysed by neutral ceramidase: VFPPC_01450, VFPPC_04054, VFPPC_07351.

Galacturonate degradation, fungi, galacturonate => glycerol (module M00630, complete in this genome)
Step 1: D-Galacturonate <=> L-Galactonate. L-Galactonate + NADP+ <=> D-Galacturonate + NADPH + H+ (R07676, EC 1.1.1.365, 1.1.1.-). Catalysed by D-galacturonate reductase: VFPPC_06072; D-galacturonate reductase: VFPPC_06692. Alternatively: L-Galactonate + NAD+ <=> D-Galacturonate + NADH + H+ (R10565, EC 1.1.1.-). Catalysed by D-galacturonate reductase: VFPPC_06072.
Step 2: L-Galactonate <=> 2-Dehydro-3-deoxy-L-galactonate. L-Galactonate <=> 2-Dehydro-3-deoxy-L-galactonate + H2O (R10532, EC 4.2.1.146). Catalysed by L-galactonate dehydratase: VFPPC_09660, VFPPC_10154, VFPPC_14026, VFPPC_15420.
Step 3: 2-Dehydro-3-deoxy-L-galactonate <=> L-Glyceraldehyde. 2-Dehydro-3-deoxy-L-galactonate <=> Pyruvate + L-Glyceraldehyde (R10550, EC 4.1.2.54). Catalysed by L-threo-3-deoxy-hexylosonate aldolase: VFPPC_06071, VFPPC_06385.
Step 4: L-Glyceraldehyde <=> Glycerol. L-Glyceraldehyde + NADPH + H+ <=> Glycerol + NADP+ (R10563, EC 1.1.1.372). Catalysed by L-glyceraldehyde reductase: VFPPC_01202.

N-glycan precursor trimming (module M00073, complete in this genome)
Step 1: (Glc)3 (GlcNAc)2 (Man)9 (Asn)1 <=> (Glc)2 (GlcNAc)2 (Man)9 (Asn)1. H2O + G00009 <=> beta-D-Glucose + G00171 (R05979, EC 3.2.1.106). Catalysed by mannosyl-oligosaccharide glucosidase: VFPPC_06092.
Step 2: (Glc)2 (GlcNAc)2 (Man)9 (Asn)1 <=> (Glc)1 (GlcNAc)2 (Man)9 (Asn)1. H2O + G00171 <=> D-Glucose + G00010 (R05980, EC 3.2.1.207). Catalysed by mannosyl-oligosaccharide alpha-1,3-glucosidase: VFPPC_06237.
Step 3: (Glc)1 (GlcNAc)2 (Man)9 (Asn)1 <=> (GlcNAc)2 (Man)9 (Asn)1. H2O + G00010 <=> D-Glucose + G00011 (R05981, EC 3.2.1.207). Catalysed by mannosyl-oligosaccharide alpha-1,3-glucosidase: VFPPC_06237.
Step 4: (GlcNAc)2 (Man)9 (Asn)1 <=> (GlcNAc)2 (Man)8 (Asn)1. H2O + G00011 <=> D-Mannose + G10694 (R06722, EC 3.2.1.209). Catalysed by endoplasmic reticulum Man9GlcNAc2 1,2-alpha-mannosidase: VFPPC_00495.
Step 5: (GlcNAc)2 (Man)8 (Asn)1 <=> (GlcNAc)2 (Man)5 (Asn)1. G10694 + 3 H2O <=> G00012 + 3 D-Mannose (R12479, EC 3.2.1.113). Catalysed by mannosyl-oligosaccharide alpha-1,2-mannosidase: VFPPC_01697, VFPPC_03161, VFPPC_04306, VFPPC_07567, VFPPC_08072, VFPPC_10364, VFPPC_12649, VFPPC_13429, VFPPC_14080.

Thiamine biosynthesis, pyridoxal-5P => TMP/thiamine/TPP (module M00898, complete in this genome)
Step 1: Glycine + NAD+ <=> ADP-5-ethyl-4-methylthiazole-2-carboxylate. NAD+ + Glycine + [Protein]-L-cysteine <=> ADP-5-ethyl-4-methylthiazole-2-carboxylate + Nicotinamide + [Protein]-dehydroalanine + 3 H2O (R10685, EC 2.4.2.60). Catalysed by cysteine-dependent adenosine diphosphate thiazole synthase: VFPPC_03188.
Step 2: ADP-5-ethyl-4-methylthiazole-2-carboxylate <=> 2-(2-Carboxy-4-methylthiazol-5-yl)ethyl phosphate. Reaction R10711.
Step 3: New starting compound: Pyridoxal phosphate <=> 4-Amino-2-methyl-5-(phosphooxymethyl)pyrimidine. Reaction R10686.
Step 4: 4-Amino-2-methyl-5-(phosphooxymethyl)pyrimidine <=> 4-Amino-5-hydroxymethyl-2-methylpyrimidine diphosphate. ATP + 4-Amino-2-methyl-5-(phosphooxymethyl)pyrimidine <=> ADP + 4-Amino-5-hydroxymethyl-2-methylpyrimidine diphosphate (R04509, EC 2.7.4.7). Catalysed by hydroxymethylpyrimidine/phosphomethylpyrimidine kinase / thiaminase: VFPPC_08238.
Step 5: 4-Amino-5-hydroxymethyl-2-methylpyrimidine diphosphate + 2-(2-Carboxy-4-methylthiazol-5-yl)ethyl phosphate <=> Thiamin monophosphate. 4-Amino-5-hydroxymethyl-2-methylpyrimidine diphosphate + 2-(2-Carboxy-4-methylthiazol-5-yl)ethyl phosphate <=> Thiamin monophosphate + Diphosphate + CO2 (R10712, EC 2.5.1.3). Catalysed by thiamine-phosphate diphosphorylase / hydroxyethylthiazole kinase: VFPPC_13327.
Step 6: Thiamin monophosphate <=> Thiamine. Thiamin monophosphate + H2O <=> Thiamine + Orthophosphate (R02135, EC 3.1.3.1, 3.1.3.2). Catalysed by alkaline phosphatase: VFPPC_07860, VFPPC_08220; acid phosphatase: VFPPC_04443, VFPPC_05581, VFPPC_09688; low molecular weight phosphotyrosine protein phosphatase: VFPPC_14596.
Step 7: Thiamine <=> Thiamin diphosphate. ATP + Thiamine <=> AMP + Thiamin diphosphate (R00619, EC 2.7.6.2). Catalysed by thiamine pyrophosphokinase: VFPPC_13425.

GABA (gamma-Aminobutyrate) shunt (module M00027, complete in this genome)
Step 1: L-Glutamate <=> 4-Aminobutanoate. L-Glutamate <=> 4-Aminobutanoate + CO2 (R00261, EC 4.1.1.15). Catalysed by glutamate decarboxylase: VFPPC_04822, VFPPC_08022, VFPPC_13205.
Step 2: 4-Aminobutanoate <=> Succinate semialdehyde. 4-Aminobutanoate + 2-Oxoglutarate <=> Succinate semialdehyde + L-Glutamate (R01648, EC 2.6.1.19). Catalysed by 4-aminobutyrate aminotransferase / (S)-3-amino-2-methylpropionate transaminase: VFPPC_06538, VFPPC_13618.
Step 3: Succinate semialdehyde <=> Succinate. Succinate semialdehyde + NAD+ + H2O <=> Succinate + NADH + H+ (R00713, EC 1.2.1.16). Catalysed by succinate-semialdehyde dehydrogenase / glutarate-semialdehyde dehydrogenase: VFPPC_01759, VFPPC_06537, VFPPC_08427. Alternatively: Succinate semialdehyde + NADP+ + H2O <=> Succinate + NADPH + H+ (R00714, EC 1.2.1.16, 1.2.1.79). Catalysed by succinate-semialdehyde dehydrogenase / glutarate-semialdehyde dehydrogenase: VFPPC_01759, VFPPC_06537, VFPPC_08427.

Methionine degradation (module M00035, complete in this genome)
Step 1: L-Methionine <=> S-Adenosyl-L-methionine. Reaction R00177 (VFPPC_00322), as in step 1 of module M00034.
Step 2: S-Adenosyl-L-methionine <=> S-Adenosyl-L-homocysteine. S-Adenosyl-L-methionine + DNA cytosine <=> S-Adenosyl-L-homocysteine + 5-Methylcytosine in DNA (R04858, EC 2.1.1.37). Catalysed by DNA (cytosine-5)-methyltransferase 1: VFPPC_04806, VFPPC_07773.
Step 3: S-Adenosyl-L-homocysteine <=> L-Homocysteine. S-Adenosyl-L-homocysteine + H2O <=> Adenosine + L-Homocysteine (R00192, EC 3.13.2.1). Catalysed by adenosylhomocysteinase: VFPPC_04247.
Step 4: L-Serine + L-Homocysteine <=> L-Cystathionine. L-Serine + L-Homocysteine <=> L-Cystathionine + H2O (R01290, EC 4.2.1.22). Catalysed by cystathionine beta-synthase: VFPPC_02166.

Adenine ribonucleotide biosynthesis, IMP => ADP,ATP (module M00049, complete in this genome)
Step 1: IMP <=> N6-(1,2-Dicarboxyethyl)-AMP. GTP + IMP + L-Aspartate <=> GDP + Orthophosphate + N6-(1,2-Dicarboxyethyl)-AMP (R01135, EC 6.3.4.4). Catalysed by adenylosuccinate synthase: VFPPC_00950, VFPPC_12999.
Step 2: N6-(1,2-Dicarboxyethyl)-AMP <=> AMP. N6-(1,2-Dicarboxyethyl)-AMP <=> Fumarate + AMP (R01083, EC 4.3.2.2). Catalysed by adenylosuccinate lyase: VFPPC_12920.
Step 3: AMP => ADP. ATP + AMP <=> 2 ADP (R00127, EC 2.7.4.3). Catalysed by adenylate kinase: VFPPC_12997. Alternatively: Nucleoside triphosphate + AMP <=> NDP + ADP (R00333, EC 2.7.4.10). Catalysed by nucleoside-triphosphate--adenylate kinase: VFPPC_08781.
